gh2_transposed_filled_constrained (YahyaFarooqi/AntiGEM): genome-scale metabolic model of Bacillus subtilis subsp. subtilis str. 168
File gh2_transposed_filled_constrained.xml in the GitHub repository YahyaFarooqi/AntiGEM.

The model has 337 reactions, 350 metabolites and 329 genes. Metabolites by compartment: cytosol 331, extracellular space 19.
The model file names no subsystems; reactions are grouped by the subsystem or pathway that their identifiers have in BiGG, VMH, KEGG or MetaCyc, so a group may be only a fragment of its pathway.

Subsystems (reactions, genes):
- Lipids: 28, 21
- Nucleotide Salvage Pathway: 27, 19
- Cofactor and Prosthetic Group Biosynthesis: 24, 24
- Membrane Lipid Metabolism: 17, 10
- Cell Envelope Biosynthesis: 17, 18
- Exchange and demand reactions: 16, 0
- Purine and Pyrimidine Biosynthesis: 16, 15
- Valine, leucine, and isoleucine metabolism: 15, 14
- Tyrosine, Tryptophan, and Phenylalanine Metabolism: 12, 13
- Arginine and proline metabolism: 11, 16
- Glycolysis / Gluconeogenesis: 9, 13
- Amino acids and related molecules: 9, 10
- Threonine and Lysine Metabolism: 9, 11
- Transport: 9, 16
- Cell wall: 9, 13
- Folate Metabolism: 8, 10
- Transport, extracellular: 8, 4
- Citric Acid Cycle: 7, 12
- Methionine Metabolism: 7, 6
- Fatty acid synthesis: 7, 9
- Histidine metabolism: 6, 6
- Fatty Acid Degradation: 5, 9
- Alanine and Aspartate Metabolism: 4, 6
- Glycine and Serine Metabolism: 4, 4
- Pentose phosphate pathway: 4, 3
- Nucleotides and nucleic acids: 4, 6
- Membrane bioenergetics: 3, 10
- Alternate Carbon Metabolism: 3, 3
- Valine, leucine and isoleucine degradation: 3, 4
- Coenzymes and prosthetic groups: 2, 2
- Biomass and maintenance functions: 2, 0
- Oxidative Phosphorylation: 2, 12
- Nucleotide Metabolism: 2, 2
- Purine metabolism: 2, 2
- Terpenoid backbone biosynthesis: 2, 0
- Teichoic acid biosynthesis: 2, 3
- Glutamate metabolism: 2, 3
- Glyoxylate and dicarboxylate metabolism: 2, 4
- Anaplerotic Reactions: 2, 2
- Ubiquinone and other terpenoid-quinone biosynthesis: 1, 1
- Fructose and mannose metabolism: 1, 2
- Pyruvate metabolism: 1, 1
- Sulfur metabolism: 1, 1
- Purine metabolism (De novo): 1, 2
- Glycerolipid metabolism: 1, 2
- ROS Detoxification: 1, 3
- Cholesterol metabolism: 1, 0
- Folate biosynthesis: 1, 1
- Butanoate metabolism: 1, 0
- Glycerophospholipid metabolism: 1, 1
- Pyrimidine metabolism: 1, 1
- Nucleotides: 1, 1
- Carbohydrates and related molecules: 1, 3
- Phosphate and sulfur: 1, 2
- Aminosugars metabolism: 1, 2

Biomass reaction B subtilis biomass  demand: 0.000367 10-Formyltetrahydrofolate + 0.266902 L-Alanine + 0.00467 AMP + 0.193021 L-Arginine + 0.147987 L-Asparagine + 0.148014 L-Aspartate + 105.053 ATP + 0.003205 Calcium + 5e-06 Cardiolipin B subtilis + 0.000251 CDP + 0.001042 CMP + 0.038902 CTP + 0.05699 L-Cysteine + 0.00011 Diglucosyl 1 2 diacylglycerol + 0.022982 DATP + 0.01738 DCTP + 0.017398 DGTP + 0.022899 DTTP + 0.00345 Iron (Fe3+) + 0.00018 GDP + 0.260335 L-Glutamine + 0.260378 L-Glutamate + 0.408288 Glycine + 0.000503 GMP + 0.003624 Glycerol teichoic acid n45 unlinked unsubstituted + 0.002347 Glycerol teichoic acid n45 unlinked D ala substituted + 0.001819 Glycerol teichoic acid n45 unlinked glucose substituted + 0.062667 GTP + 105 H2O + 0.081739 L-Histidine + 0.269905 L-Isoleucine + 0.706312 Potassium + 0.346445 L-Leucine + 7e-06 Lipoteichoic acid n24 linked glucose substituted + 6e-06 Lipoteichoic acid n24 linked N acetyl D glucosamine + 1.8e-05 Lipoteichoic acid n24 linked D alanine substituted + 1.5e-05 Lipoteichoic acid n24 linked unsubstituted + 0.323093 L-Lysine + 2.2e-05 Lysylphophatidylglycerol + 8.6e-05 Monoglucosyl 1 2 diacylglycerol + 0.113326 L-Methionine + 0.101714 Magnesium + 0.000266 Menaquinol 7 + 0.016164 Nicotinamide adenine dinucleotide + 0.000934 Nicotinamide adenine dinucleotide phosphate + 0.000216 Nicotinamide adenine dinucleotide phosphate - reduced + 0.101817 Peptidoglycan subunit of Bacillus subtilis + 0.000176 Phosphatidylglycerol B subtils + 0.175939 L-Phenylalanine + 0.000918 Diphosphate + 0.160642 L-Proline + 0.00056 Phosphatidylethanolamine B subtilis + 0.216213 L-Serine + 6.6e-05 Triglucosyl 1 2 diacylglycerol + 0.003112 Minor teichoic acid acetylgalactosamine glucose phosphate n30 + 0.186317 L-Threonine + 0.054336 L-Tryptophan + 0.110824 L-Tyrosine + 0.041501 UTP + 0.306734 L-Valine => 104.997 ADP + 105 H+ + 104.986 Phosphate